Pathway: Metabolic pathways - Homarus americanus (American lobster) (part 7 of 10)
KEGG pathway hame01100
Organism: Homarus americanus (American lobster) (Eukaryotes > Animals > other Arthropods > Crustaceans)
Genes are placed on KEGG's reference pathway by orthology. The organism may not use every step.

## Further reactions
  AMP <=> Adenosine. ATP + Adenosine <=> ADP + AMP (R00185, EC 2.7.1.20). Catalysed by adenosine kinase: Adk2 (121858077), 121864905.
  Adenosine <=> Adenine. Adenosine + Orthophosphate <=> Adenine + alpha-D-Ribose 1-phosphate (R01561, EC 2.4.2.1). Catalysed by purine-nucleoside phosphorylase: 121869062.
  AMP <=> Adenine. AMP + Diphosphate <=> Adenine + 5-Phospho-alpha-D-ribose 1-diphosphate (R00190, EC 2.4.2.7). Catalysed by adenine phosphoribosyltransferase: Aprt (121871768).
  P1,P4-Bis(5'-adenosyl)tetraphosphate <=> ATP. P1,P4-Bis(5'-adenosyl)tetraphosphate + H2O <=> ATP + AMP (R00184, EC 3.6.1.17). Catalysed by bis(5'-nucleosidyl)-tetraphosphatase: Apf (121879132).
  ATP <=> AMP. ATP + H2O <=> AMP + Diphosphate (R00087, EC 3.6.1.9). Catalysed by ectonucleotide pyrophosphatase/phosphodiesterase family member 1/3: 121855607, 121857674, 121868619, 121873563, 121879030.
  ATP <=> 3',5'-Cyclic AMP. ATP <=> 3',5'-Cyclic AMP + Diphosphate (R00089, EC 4.6.1.1). Catalysed by adenylate cyclase 1: 121871085; adenylate cyclase 2: 121867730, 121880075; adenylate cyclase 3: 121867312; adenylate cyclase 5: 121854629; adenylate cyclase 8: Adcy8; adenylate cyclase 9: 121871881.
  3',5'-Cyclic AMP <=> AMP. 3',5'-Cyclic AMP + H2O <=> AMP (R00191, EC 3.1.4.17, 3.1.4.53). Catalysed by cAMP-specific phosphodiesterase 4: dnc (121874400); dual 3',5'-cyclic-AMP and -GMP phosphodiesterase 11: 121879442; cGMP-dependent 3',5'-cyclic phosphodiesterase: 121876979; high affinity cAMP-specific and IBMX-insensitive 3',5'-cyclic phosphodiesterase 8: 121875355; cAMP and cAMP-inhibited cGMP 3',5'-cyclic phosphodiesterase 10: 121865665; cGMP-inhibited 3',5'-cyclic phosphodiesterase A: 121860059.
  dATP <=> dADP. dATP + Pyruvate <=> dADP + Phosphoenolpyruvate (R01138, EC 2.7.1.40). Catalysed by pyruvate kinase: 121871265.
  dADP <=> dAMP. ATP + dAMP <=> ADP + dADP (R01547, EC 2.7.4.3). Catalysed by adenylate kinase: Ak1, Ak2; adenylate kinase: Ak6.
  dAMP <=> Deoxyadenosine. dAMP + H2O <=> Deoxyadenosine + Orthophosphate (R02088, EC 3.1.3.5, 3.1.3.89). Catalysed by 5'-nucleotidase: Nt5b, 121876408; 5'-deoxynucleotidase: 121878046; 5'-nucleotidase: 121859533.
  Deoxyadenosine <=> Deoxyinosine. Deoxyadenosine + H2O <=> Deoxyinosine + Ammonia (R02556, EC 3.5.4.4). Catalysed by adenosine deaminase: 121871056; adenosine deaminase CECR1: 121861926, 121874555.
  Deoxyadenosine <=> Adenine. Deoxyadenosine + Orthophosphate <=> Adenine + 2-Deoxy-D-ribose 1-phosphate (R02557, EC 2.4.2.1). Catalysed by purine-nucleoside phosphorylase: 121869062.
  dAMP <=> Deoxyadenosine. ATP + Deoxyadenosine <=> ADP + dAMP (R02089, EC 2.7.1.145). Catalysed by deoxynucleoside kinase: 121868408.
  Sulfite <=> Sulfate. Sulfite + Oxygen + H2O <=> Sulfate + Hydrogen peroxide (R00533, EC 1.8.3.1). Catalysed by sulfite oxidase: shop (121866274).
  Hydrogen sulfide <=> S-Sulfanylglutathione. Hydrogen sulfide + Glutathione + Quinone <=> S-Sulfanylglutathione + Hydroquinone (R11929, EC 1.8.5.8). Catalysed by eukaryotic sulfide quinone oxidoreductase: Sqor (121857525).
  S-Sulfanylglutathione <=> Sulfite. S-Sulfanylglutathione + Oxygen + H2O <=> Glutathione + Sulfite (R08678, EC 1.13.11.18). Catalysed by sulfur dioxygenase: 121861028, 121861050.
  Cob(I)yrinate a,c diamide <=> Adenosyl cobyrinate a,c diamide. Cob(I)yrinate a,c diamide + ATP <=> Adenosyl cobyrinate a,c diamide + Triphosphate (R05220, EC 2.5.1.17). Catalysed by cob(I)alamin adenosyltransferase: 121876218.
  1-(5'-Phosphoribosyl)-5-amino-4-imidazolecarboxamide <=> 5-Amino-4-imidazolecarboxyamide. 1-(5'-Phosphoribosyl)-5-amino-4-imidazolecarboxamide + Diphosphate <=> 5-Amino-4-imidazolecarboxyamide + 5-Phospho-alpha-D-ribose 1-diphosphate (R04378, EC 2.4.2.7). Catalysed by adenine phosphoribosyltransferase: Aprt.
  Hypoxanthine <=> Deoxyinosine. Deoxyinosine + Orthophosphate <=> Hypoxanthine + 2-Deoxy-D-ribose 1-phosphate (R02748, EC 2.4.2.1). Catalysed by purine-nucleoside phosphorylase: 121869062.
  IMP <=> Hypoxanthine. IMP + Diphosphate <=> Hypoxanthine + 5-Phospho-alpha-D-ribose 1-diphosphate (R01132, EC 2.4.2.8). Catalysed by hypoxanthine phosphoribosyltransferase: 121874160.
  IMP <=> GMP. IMP + Ammonia + NADP+ <=> GMP + NADPH + H+ (R01134, EC 1.7.1.7). Catalysed by GMP reductase: 121875617.
  Dimethylallyl diphosphate <=> tRNA containing 6-isopentenyladenosine. Dimethylallyl diphosphate + tRNA adenine <=> Diphosphate + tRNA containing 6-isopentenyladenosine (R01122, EC 2.5.1.75). Catalysed by tRNA dimethylallyltransferase: 121874856.
  3-Methyl-2-oxobutanoic acid <=> [Dihydrolipoyllysine-residue (2-methylpropanoyl)transferase] S-(2-methylpropanoyl)dihydrolipoyllysine. 3-Methyl-2-oxobutanoic acid + Enzyme N6-(lipoyl)lysine <=> [Dihydrolipoyllysine-residue (2-methylpropanoyl)transferase] S-(2-methylpropanoyl)dihydrolipoyllysine + CO2 (R01701, EC 1.2.4.4). Catalysed by 2-oxoisovalerate dehydrogenase E1 component subunit alpha: BckdhA; 2-oxoisovalerate dehydrogenase E1 component subunit beta: BckdhB.
  2-Oxobutanoate <=> 2-(alpha-Hydroxypropyl)thiamine diphosphate. 2-Oxobutanoate + Thiamin diphosphate <=> 2-(alpha-Hydroxypropyl)thiamine diphosphate + CO2 (R10996, EC 1.2.4.4). Catalysed by 2-oxoisovalerate dehydrogenase E1 component subunit alpha: BckdhA; 2-oxoisovalerate dehydrogenase E1 component subunit beta: BckdhB.
  2-(alpha-Hydroxypropyl)thiamine diphosphate <=> Enzyme N6-(S-propyldihydrolipoyl)lysine. 2-(alpha-Hydroxypropyl)thiamine diphosphate + Enzyme N6-(lipoyl)lysine <=> Enzyme N6-(S-propyldihydrolipoyl)lysine + Thiamin diphosphate (R10997, EC 1.2.4.4). Catalysed by 2-oxoisovalerate dehydrogenase E1 component subunit alpha: BckdhA; 2-oxoisovalerate dehydrogenase E1 component subunit beta: BckdhB.
  (S)-3-Methyl-2-oxopentanoic acid <=> [Dihydrolipoyllysine-residue (2-methylpropanoyl)transferase] S-(2-methylbutanoyl)dihydrolipoyllysine. (S)-3-Methyl-2-oxopentanoic acid + Enzyme N6-(lipoyl)lysine <=> [Dihydrolipoyllysine-residue (2-methylpropanoyl)transferase] S-(2-methylbutanoyl)dihydrolipoyllysine + CO2 (R04225, EC 1.2.4.4). Catalysed by 2-oxoisovalerate dehydrogenase E1 component subunit alpha: BckdhA; 2-oxoisovalerate dehydrogenase E1 component subunit beta: BckdhB.
  (S)-2-Methylbutanoyl-CoA <=> [Dihydrolipoyllysine-residue (2-methylpropanoyl)transferase] S-(2-methylbutanoyl)dihydrolipoyllysine. (S)-2-Methylbutanoyl-CoA + Enzyme N6-(dihydrolipoyl)lysine <=> CoA + [Dihydrolipoyllysine-residue (2-methylpropanoyl)transferase] S-(2-methylbutanoyl)dihydrolipoyllysine (R03174, EC 2.3.1.168). Catalysed by 2-oxoisovalerate dehydrogenase E2 component (dihydrolipoyl transacylase): Dbct.
  alpha-D-Glucose <=> D-Fructose (R00878, EC 5.3.1.5). Catalysed by xylose isomerase: 121875312, 121875313, 121880417.
  D-Fructose <=> D-Fructose 6-phosphate. ATP + D-Fructose <=> ADP + D-Fructose 6-phosphate (R00760, EC 2.7.1.1). Catalysed by hexokinase: 121858699, Hex-A.
  D-Fructose <=> D-Fructose 1-phosphate. ATP + D-Fructose <=> ADP + D-Fructose 1-phosphate (R00866, EC 2.7.1.3). Catalysed by ketohexokinase: 121874495.
  D-Fructose 1-phosphate <=> Glycerone phosphate. D-Fructose 1-phosphate <=> Glycerone phosphate + D-Glyceraldehyde (R02568, EC 4.1.2.13). Catalysed by fructose-bisphosphate aldolase, class I: Ald1.
  alpha-D-Glucose <=> beta-D-Glucose (R01602, EC 5.1.3.3). Catalysed by aldose 1-epimerase: 121865465.
  beta-D-Glucose <=> beta-D-Glucose 6-phosphate. ATP + beta-D-Glucose <=> ADP + beta-D-Glucose 6-phosphate (R01600, EC 2.7.1.1). Catalysed by hexokinase: 121858699, Hex-A.
  beta-D-Glucose <=> beta-D-Glucose 6-phosphate. beta-D-Glucose + ADP <=> beta-D-Glucose 6-phosphate + AMP (R09086, EC 2.7.1.147). Catalysed by ADP-dependent glucokinase: 121864507.
  alpha-D-Glucose <=> Dextrin. Dextrin + H2O <=> D-Glucose + Dextrin (R01791, EC 3.2.1.3). Catalysed by maltase-glucoamylase: 121857099.
  alpha-D-Glucose 6-phosphate <=> alpha-D-Glucose. alpha-D-Glucose 6-phosphate + H2O <=> alpha-D-Glucose + Orthophosphate (R01788, EC 3.1.3.9). Catalysed by glucose-6-phosphatase: 121862852, 121873555.
  (Man)1 (Ser/Thr)1 <=> (GlcNAc)1 (Man)1 (Ser/Thr)1. UDP-N-acetyl-D-glucosamine + G13027 <=> UDP + G13026 (R07619, EC 2.4.1.-). Catalysed by beta-1,2-N-acetylglucosaminyltransferase: 121854635, 121856992, 121857219, 121859128, 121859737, 121864875, 121866531, 121866655, 121869568, 121873860, 121879324, 121879616, 121879750.
  CTP <=> CMP. CTP + H2O <=> CMP + Diphosphate (R00515, EC 3.6.1.9). Catalysed by ectonucleotide pyrophosphatase/phosphodiesterase family member 1/3: 121855607, 121857674, 121868619, 121873563, 121879030.
  CMP <=> Cytidine. CMP + H2O <=> Cytidine + Orthophosphate (R00511, EC 3.1.3.5, 3.1.3.91). Catalysed by 5'-nucleotidase: Nt5b, 121876408; 5'-nucleotidase: 121859533; 7-methylguanosine nucleotidase: cN-IIIB (121863795).
  Cytidine <=> Uridine. Cytidine + H2O <=> Uridine + Ammonia (R01878, EC 3.5.4.5). Catalysed by cytidine deaminase: 121877240.
  Malonate <=> Malonyl-CoA. ATP + Malonate + CoA <=> AMP + Diphosphate + Malonyl-CoA (R12300, EC 6.2.1.76, 6.2.1.-). Catalysed by malonyl-CoA/methylmalonyl-CoA synthetase: Acsf3.
  Uracil <=> Pseudouridine 5'-phosphate. Uracil + D-Ribose 5-phosphate <=> Pseudouridine 5'-phosphate + H2O (R01055, EC 4.2.1.70). Catalysed by pseudouridylate synthase: 121872980.
  CMP <=> Cytidine. ATP + Cytidine <=> ADP + CMP (R00513, EC 2.7.1.48). Catalysed by uridine kinase: Uck (121856051), 121867227, 121869318.
  CMP <=> Cytidine. UTP + Cytidine <=> UDP + CMP (R00516). Catalysed by uridine kinase: Uck, 121867227, 121869318.
  CMP <=> Cytidine. GTP + Cytidine <=> GDP + CMP (R00517, EC 2.7.1.48). Catalysed by uridine kinase: Uck, 121867227, 121869318.
  CMP <=> Cytidine. dATP + Cytidine <=> dADP + CMP (R01548). Catalysed by uridine kinase: Uck, 121867227, 121869318.
  CMP <=> Cytidine. dGTP + Cytidine <=> dGDP + CMP (R02091). Catalysed by uridine kinase: Uck, 121867227, 121869318.
  CMP <=> Cytidine. dCTP + Cytidine <=> dCDP + CMP (R02371). Catalysed by uridine kinase: Uck, 121867227, 121869318.
  CMP <=> Cytidine. dUTP + Cytidine <=> dUDP + CMP (R02372). Catalysed by uridine kinase: Uck, 121867227, 121869318.
  CTP <=> CDP. CTP + H2O <=> CDP + Orthophosphate (R00569, EC 3.6.1.5). Catalysed by apyrase: 121862735.
  CDP <=> CMP. ATP + CMP <=> ADP + CDP (R00512, EC 2.7.4.14). Catalysed by UMP-CMP kinase: Dak1.
  CDP <=> CMP. CDP + H2O <=> CMP + Orthophosphate (R00514, EC 3.6.1.5). Catalysed by apyrase: 121862735.
  dCTP <=> dCMP. dCTP + H2O <=> dCMP + Diphosphate (R01668, EC 3.6.1.12). Catalysed by dCTP diphosphatase: 121875073.
  UTP <=> UDP. UTP + H2O <=> UDP + Orthophosphate (R00159, EC 3.6.1.5). Catalysed by apyrase: 121862735.
  dUDP <=> dUMP. ATP + dUMP <=> ADP + dUDP (R02098, EC 2.7.4.9). Catalysed by dTMP kinase: 121864889, 121874650.
  (S)-2,3,4,5-Tetrahydropyridine-2-carboxylate <=> L-Pipecolate. L-Pipecolate + Oxygen <=> (S)-2,3,4,5-Tetrahydropyridine-2-carboxylate + Hydrogen peroxide (R02204, EC 1.5.3.7). Catalysed by sarcosine oxidase / L-pipecolate oxidase: 121857728, 121872591.
  L-Serine <=> D-Serine (R00589, EC 5.1.1.18). Catalysed by serine racemase: 121862307, 121862652.
  D-Serine <=> Pyruvate. D-Serine <=> Pyruvate + Ammonia (R00221, EC 4.3.1.18). Catalysed by D-serine ammonia-lyase: 121872885.
  L-Serine <=> Dehydroalanine. L-Serine <=> Dehydroalanine + H2O (R00590, EC 4.3.1.17). Catalysed by L-serine/L-threonine ammonia-lyase: 121854640.
  L-Serine <=> L-Cysteine. L-Serine + Hydrogen sulfide <=> L-Cysteine + H2O (R00891, EC 4.2.1.22). Catalysed by cystathionine beta-synthase: 121870017.
  L-Serine <=> 5,10-Methylenetetrahydromethanopterin. L-Serine + 5,6,7,8-Tetrahydromethanopterin <=> 5,10-Methylenetetrahydromethanopterin + Glycine + H2O (R09099, EC 2.1.2.1). Catalysed by glycine hydroxymethyltransferase: 121853342, Shmt.
  UDP-N-acetyl-alpha-D-glucosamine <=> Chitin. UDP-N-acetyl-alpha-D-glucosamine + Chitin <=> UDP + Chitin (R02335, EC 2.4.1.16). Catalysed by chitin synthase: kkv (121878565).
  Chitin <=> N-Acetyl-D-glucosamine. Chitin + H2O <=> N-Acetyl-D-glucosamine + Chitin (R01206, EC 3.2.1.14). Catalysed by chitinase: 121854211, 121854212, Cht7 (121855142), 121855516, 121855705, 121860711, 121860919, 121860928, 121860934, 121860937, 121861448, 121863421, 121864636, 121865676, 121868629, 121868630, 121868631, 121873294, 121876379, 121876611, 121878393, 121878395, 121879295, 121879338, 121879939.
  Chitin <=> Chitobiose. Chitin + H2O <=> Chitobiose + Chitin (R02334, EC 3.2.1.14). Catalysed by chitinase: 121854211, 121854212, Cht7, 121855516, 121855705, 121860711, 121860919, 121860928, 121860934, 121860937, 121861448, 121863421, 121864636, 121865676, 121868629, 121868630, 121868631, 121873294, 121876379, 121876611, 121878393, 121878395, 121879295, 121879338, 121879939.
  Chitobiose <=> N-Acetyl-D-glucosamine. Chitobiose + H2O <=> 2 N-Acetyl-D-glucosamine (R00022, EC 3.2.1.52). Catalysed by hexosaminidase: 121856834, 121867980, 121867981, 121868523, 121868524, 121876767, 121876768, 121876769, 121878084.
  Uroporphyrinogen I <=> Coproporphyrinogen I. Uroporphyrinogen I <=> Coproporphyrinogen I + 4 CO2 (R04972, EC 4.1.1.37). Catalysed by uroporphyrinogen decarboxylase: Urod.
  Chlorophyllide <=> Chlorophyll a. Chlorophyll a + H2O <=> Chlorophyllide + Phytol (R05618, EC 3.1.1.14). Catalysed by chlorophyllase: 121854997.
  Heme <=> Biliverdin. Heme + 3 [Reduced NADPH---hemoprotein reductase] + 3 Oxygen <=> Biliverdin + CO + Fe2+ + 3 [Oxidized NADPH---hemoprotein reductase] + 3 H2O (R00311, EC 1.14.14.18). Catalysed by heme oxygenase 2: Ho (121870245).
  Heme <=> Cytochrome c. Cytochrome c <=> Apocytochrome c + Heme (R02480, EC 4.4.1.17). Catalysed by cytochrome c heme-lyase: Cchl (121855151).
  Heme <=> Heme O. Heme + H2O + trans,trans-Farnesyl diphosphate <=> Heme O + Diphosphate (R07411, EC 2.5.1.141). Catalysed by heme o synthase: Cox10 (121878470).
  Heme O <=> Heme A. Heme O + H2O + 2 Acceptor <=> Heme A + 2 Reduced acceptor (R07412, EC 1.17.99.9). Catalysed by heme a synthase: 121853208.
  L-Proline <=> Hydroxyproline. L-Proline + 2-Oxoglutarate + Oxygen <=> Hydroxyproline + Succinate + CO2 (R01252, EC 1.14.11.2). Catalysed by prolyl 4-hydroxylase: 121853154, 121858767, 121864188, 121867908, 121868346, 121872557, PH4alphaEFB (121873850), 121876641.
  Hydroxyproline <=> L-1-Pyrroline-3-hydroxy-5-carboxylate. Hydroxyproline + NAD+ <=> L-1-Pyrroline-3-hydroxy-5-carboxylate + NADH + H+ (R03291, EC 1.5.1.2). Catalysed by pyrroline-5-carboxylate reductase: 121854508, 121861068.
  Hydroxyproline <=> L-1-Pyrroline-3-hydroxy-5-carboxylate. Hydroxyproline + NADP+ <=> L-1-Pyrroline-3-hydroxy-5-carboxylate + NADPH + H+ (R03293, EC 1.5.1.2). Catalysed by pyrroline-5-carboxylate reductase: 121854508, 121861068.
  Hydroxyproline <=> L-1-Pyrroline-3-hydroxy-5-carboxylate. Hydroxyproline + Quinone <=> L-1-Pyrroline-3-hydroxy-5-carboxylate + Hydroquinone (R03295, EC 1.5.5.3). Catalysed by hydroxyproline dehydrogenase: 121871864.
  alpha-D-Ribose 1-phosphate <=> D-Ribose 5-phosphate (R01057, EC 5.4.2.2, 5.4.2.7). Catalysed by phosphoglucomutase: Pgm1; phosphoglucomutase / phosphopentomutase: Pgm2a.
  UMP <=> UTP. UTP + H2O <=> UMP + Diphosphate (R00662, EC 3.6.1.9). Catalysed by ectonucleotide pyrophosphatase/phosphodiesterase family member 1/3: 121855607, 121857674, 121868619, 121873563, 121879030.
  UMP <=> Uridine. UMP + H2O <=> Uridine + Orthophosphate (R00963, EC 3.1.3.5). Catalysed by 5'-nucleotidase: Nt5b, 121876408; 5'-nucleotidase: 121859533.
  UMP <=> Uridine. UTP + Uridine <=> UDP + UMP (R00967). Catalysed by uridine kinase: Uck, 121867227, 121869318.
  UMP <=> Uridine. GTP + Uridine <=> GDP + UMP (R00968, EC 2.7.1.48). Catalysed by uridine kinase: Uck, 121867227, 121869318.
  UMP <=> Uridine. ITP + Uridine <=> IDP + UMP (R00970). Catalysed by uridine kinase: Uck, 121867227, 121869318.
  UMP <=> Uridine. dGTP + Uridine <=> dGDP + UMP (R01880). Catalysed by uridine kinase: Uck, 121867227, 121869318.
  UMP <=> Uridine. dTTP + Uridine <=> dTDP + UMP (R02097). Catalysed by uridine kinase: Uck, 121867227, 121869318.
  UMP <=> Uridine. dCTP + Uridine <=> dCDP + UMP (R02327). Catalysed by uridine kinase: Uck, 121867227, 121869318.
  UMP <=> Uridine. dUTP + Uridine <=> dUDP + UMP (R02332). Catalysed by uridine kinase: Uck, 121867227, 121869318.
  Riboflavin <=> FMN. FMN + H2O <=> Riboflavin + Orthophosphate (R00548, EC 3.1.3.102, 3.1.3.2). Catalysed by low molecular weight phosphotyrosine protein phosphatase: 121876617; FMN hydrolase / 5-amino-6-(5-phospho-D-ribitylamino)uracil phosphatase: 121862517.
  FAD <=> FMN. FAD + H2O <=> AMP + FMN (R00160, EC 3.6.1.9). Catalysed by ectonucleotide pyrophosphatase/phosphodiesterase family member 1/3: 121855607, 121857674, 121868619, 121873563, 121879030.
  Thiamin diphosphate <=> Thiamin monophosphate. Thiamin diphosphate + H2O <=> Thiamin monophosphate + Orthophosphate (R00615, EC 3.6.1.15). Catalysed by nucleoside-triphosphatase: 121866383.
  Thiamin diphosphate <=> Thiamin triphosphate. Thiamin diphosphate + ADP <=> Thiamin triphosphate + AMP (R11319, EC 2.7.4.3). Catalysed by adenylate kinase: Ak1, Ak2.
  1-Phosphatidyl-D-myo-inositol <=> Inositol 1-phosphate. 1-Phosphatidyl-D-myo-inositol + H2O <=> Inositol 1-phosphate + 1,2-Diacyl-sn-glycerol (R03332, EC 3.1.4.11). Catalysed by phosphatidylinositol phospholipase C, gamma-1: sl; phosphatidylinositol phospholipase C, delta: 121857175; phosphatidylinositol phospholipase C, beta: norpA, Plc21C; phosphatidylinositol phospholipase C, epsilon: 121867697.
  Inositol 1-phosphate <=> myo-Inositol. Inositol 1-phosphate + H2O <=> myo-Inositol + Orthophosphate (R01185, EC 3.1.3.25). Catalysed by myo-inositol-1(or 4)-monophosphatase: 121865172.
  myo-Inositol + CDP-diacylglycerol <=> 1-Phosphatidyl-D-myo-inositol. CDP-diacylglycerol + myo-Inositol <=> CMP + 1-Phosphatidyl-D-myo-inositol (R01802, EC 2.7.8.11). Catalysed by CDP-diacylglycerol--inositol 3-phosphatidyltransferase: Pis (121879012).
  1-Phosphatidyl-D-myo-inositol <=> 1-Phosphatidyl-1D-myo-inositol 3-phosphate. ATP + 1-Phosphatidyl-D-myo-inositol <=> ADP + 1-Phosphatidyl-1D-myo-inositol 3-phosphate (R03362, EC 2.7.1.137, 2.7.1.154). Catalysed by phosphatidylinositol 3-kinase: Pi3K59F (121876643); phosphatidylinositol-4-phosphate 3-kinase: 121872594.
  1-Phosphatidyl-D-myo-inositol <=> 1-Phosphatidyl-1D-myo-inositol 3-phosphate. 1-Phosphatidyl-1D-myo-inositol 3-phosphate + H2O <=> 1-Phosphatidyl-D-myo-inositol + Orthophosphate (R03363, EC 3.1.3.67). Catalysed by phosphatidylinositol-3,4,5-trisphosphate 3-phosphatase and dual-specificity protein phosphatase PTEN: 121877846.
  1-Phosphatidyl-D-myo-inositol <=> 1-Phosphatidyl-1D-myo-inositol 4-phosphate. 1-Phosphatidyl-1D-myo-inositol 4-phosphate + H2O <=> 1-Phosphatidyl-D-myo-inositol + Orthophosphate (R11680, EC 3.1.3.-). Catalysed by phosphatidylinositol 4-phosphatase: Sac1 (121870992); phosphatidylinositol 4-phosphatase: 121862416.
  1-Phosphatidyl-1D-myo-inositol 4-phosphate <=> 1-Phosphatidyl-D-myo-inositol 4,5-bisphosphate. 1-Phosphatidyl-D-myo-inositol 4,5-bisphosphate + H2O <=> 1-Phosphatidyl-1D-myo-inositol 4-phosphate + Orthophosphate (R04404, EC 3.1.3.36). Catalysed by inositol polyphosphate 5-phosphatase INPP5B/F: Ocrl (121857818); inositol polyphosphate 5-phosphatase INPP5E: INPP5E (121874680); synaptojanin: Synj (121876155).
  1-Phosphatidyl-1D-myo-inositol 4-phosphate <=> 1-Phosphatidyl-1D-myo-inositol 3,4-bisphosphate. ATP + 1-Phosphatidyl-1D-myo-inositol 4-phosphate <=> ADP + 1-Phosphatidyl-1D-myo-inositol 3,4-bisphosphate (R05795, EC 2.7.1.154). Catalysed by phosphatidylinositol-4-phosphate 3-kinase: 121872594.
  (GlcN)1 (Ino(acyl)-P)1 (Man)3 (EtN)1 (P)1 <=> (GlcN)1 (Ino(acyl)-P)1 (Man)4 (EtN)1 (P)1. Dolichyl phosphate D-mannose + G00149 <=> Dolichyl phosphate + G00140 (R07129, EC 2.4.1.-). Catalysed by GPI mannosyltransferase 4: PIG-Z (121867790).
  (GlcN)1 (Ino(acyl)-P)1 (Man)4 (EtN)1 (P)1 <=> (GlcN)1 (Ino(acyl)-P)1 (Man)4 (EtN)2 (P)2. Phosphatidylethanolamine + G00140 <=> 1,2-Diacyl-sn-glycerol + G00141 (R05923, EC 2.7.-.-). Catalysed by GPI ethanolamine phosphate transferase 2/3 subunit F: PIG-F; GPI ethanolamine phosphate transferase 3 subunit O: PIG-O.
  (GlcN)1 (Ino(acyl)-P)1 (Man)4 (EtN)2 (P)2 <=> (GlcN)1 (Ino(acyl)-P)1 (Man)4 (EtN)3 (P)3. Phosphatidylethanolamine + G00141 <=> 1,2-Diacyl-sn-glycerol + G00151 (R05924, EC 2.7.-.-). Catalysed by GPI ethanolamine phosphate transferase 2/3 subunit F: PIG-F; ethanolamine phosphate transferase 2 subunit G: 121869471.
  2-Polyprenyl-6-methoxyphenol <=> 2-Polyprenyl-6-methoxy-1,4-benzoquinone. 2-Polyprenyl-6-methoxyphenol + Oxygen <=> 2-Polyprenyl-6-methoxy-1,4-benzoquinone + H2O (R08773, EC 1.14.13.-). Catalysed by 4-hydroxy-3-polyprenylbenzoate 5-hydroxylase / 2-methoxy-6-polyprenylphenol 4-hydroxylase: 121864185, 121872763.
  2-Polyprenyl-6-methoxy-1,4-benzoquinone <=> 2-Polyprenyl-3-methyl-6-methoxy-1,4-benzoquinone. 2-Polyprenyl-6-methoxy-1,4-benzoquinone + S-Adenosyl-L-methionine <=> 2-Polyprenyl-3-methyl-6-methoxy-1,4-benzoquinone + S-Adenosyl-L-homocysteine (R08774). Catalysed by 2-methoxy-6-polyprenyl-1,4-benzoquinol methylase: Coq5.
  2-Polyprenyl-3-methyl-6-methoxy-1,4-benzoquinone <=> 2-Polyprenyl-3-methyl-5-hydroxy-6-methoxy-1,4-benzoquinone. 2-Polyprenyl-3-methyl-6-methoxy-1,4-benzoquinone + Reduced acceptor + Oxygen <=> 2-Polyprenyl-3-methyl-5-hydroxy-6-methoxy-1,4-benzoquinone + Acceptor + H2O (R08775, EC 1.14.13.-). Catalysed by 3-demethoxyubiquinol 3-hydroxylase: Coq7.
  L-Homocysteine <=> L-Methionine. S-Methyl-L-methionine + L-Homocysteine <=> 2 L-Methionine (R11063, EC 2.1.1.10). Catalysed by homocysteine S-methyltransferase: 121872748.
  UDP-glucose <=> D-Glucose 1-phosphate. UDP-glucose + H2O <=> UMP + D-Glucose 1-phosphate (R00287, EC 3.6.1.9). Catalysed by ectonucleotide pyrophosphatase/phosphodiesterase family member 1/3: 121855607, 121857674, 121868619, 121873563, 121879030.
  Sucrose <=> D-Glucose + D-Fructose. Sucrose + H2O <=> D-Fructose + D-Glucose (R00801, EC 3.2.1.20). Catalysed by alpha-glucosidase: 121853629, 121865991, 121870348, 121875883, 121875884; maltase-glucoamylase: 121857099; lysosomal alpha-glucosidase: 121869389, 121872613.
  alpha,alpha-Trehalose <=> D-Glucose. alpha,alpha-Trehalose + H2O <=> 2 D-Glucose (R00010, EC 3.2.1.28). Catalysed by alpha,alpha-trehalase: 121863573, 121876531.
  UDP-glucose <=> alpha,alpha'-Trehalose 6-phosphate. UDP-glucose + alpha-D-Glucose 6-phosphate <=> UDP + alpha,alpha'-Trehalose 6-phosphate (R02737, EC 2.4.1.15). Catalysed by trehalose 6-phosphate synthase/phosphatase: Tps1 (121861358).
  alpha,alpha'-Trehalose 6-phosphate <=> alpha,alpha-Trehalose. alpha,alpha'-Trehalose 6-phosphate + H2O <=> alpha,alpha-Trehalose + Orthophosphate (R02778, EC 3.1.3.12). Catalysed by trehalose 6-phosphate synthase/phosphatase: Tps1.
  UDP-glucuronate <=> D-Glucuronate. UDP-glucuronate + H2O <=> UDP + D-Glucuronate (R08615, EC 2.4.1.17). Catalysed by glucuronosyltransferase: 121856452, 121857483, 121858207, 121859298, 121866129, 121867542, 121871301, 121873672, 121873673, 121873674.
  D-Glucuronolactone <=> D-Glucarate. D-Glucuronolactone + NAD+ + 2 H2O <=> D-Glucarate + NADH + H+ (R02957, EC 1.2.1.3). Catalysed by aldehyde dehydrogenase (NAD+): Aldh, 121860149, 121879708; aldehyde dehydrogenase family 9 member A1: 121858672; aldehyde dehydrogenase family 7 member A1: Aldh7A1.
  (GlcNAc)3 (Man)3 (Asn)1 <=> (GlcNAc)3 (LFuc)1 (Man)3 (Asn)1. GDP-L-fucose + G00014 <=> GDP + G10770 (R09319, EC 2.4.1.68). Catalysed by glycoprotein 6-alpha-L-fucosyltransferase: FucT6, 121868621, 121868622, 121871672.
  (Gal)1 (GlcNAc)3 (LFuc)1 (Man)3 (Asn)1 <=> (Gal)1 (GlcNAc)2 (LFuc)1 (Man)3 (Asn)1. G13057 + H2O <=> N-Acetyl-D-glucosamine + G13058 (R09323, EC 3.2.1.52). Catalysed by hexosaminidase: 121853755, 121866225, 121868219, 121871516.
  (Gal)1 (GlcNAc)2 (LFuc)1 (Man)3 (Asn)1 <=> (Gal)1 (GlcNAc)2 (LFuc)2 (Man)3 (Asn)1. GDP-L-fucose + G13058 <=> GDP + G13059 (R09324, EC 2.4.1.-). Catalysed by alpha-1,3-fucosyltransferase: 121854411, 121876115, 121876749, 121879098, 121880037.
  (GlcNAc)3 (LFuc)1 (Man)3 (Asn)1 <=> (GlcNAc)3 (LFuc)2 (Man)3. GDP-L-fucose + G10770 <=> GDP + G05477 (R11318, EC 2.4.1.214). Catalysed by glycoprotein 3-alpha-L-fucosyltransferase: 121861134.
  (GlcNAc)4 (Man)3 (Xyl)1 (Asn)1 <=> (GlcNAc)4 (LFuc)1 (Man)3 (Xyl)1 (Asn)1. GDP-L-fucose + G00179 <=> GDP + G13056 (R09318, EC 2.4.1.214). Catalysed by glycoprotein 3-alpha-L-fucosyltransferase: 121861134.
  Indole-3-acetaldehyde <=> Indole-3-acetate. Indole-3-acetaldehyde + NAD+ + H2O <=> Indole-3-acetate + NADH + H+ (R02678, EC 1.2.1.3). Catalysed by aldehyde dehydrogenase (NAD+): Aldh, 121860149, 121879708; aldehyde dehydrogenase family 9 member A1: 121858672; aldehyde dehydrogenase family 7 member A1: Aldh7A1.
  3,4-Dihydroxyphenylacetaldehyde <=> 3,4-Dihydroxyphenylacetate. 3,4-Dihydroxyphenylacetaldehyde + NAD+ + H2O <=> 3,4-Dihydroxyphenylacetate + NADH + H+ (R03300, EC 1.2.1.5). Catalysed by aldehyde dehydrogenase (NAD(P)+): 121856271, 121866100.
  3,4-Dihydroxyphenylacetaldehyde <=> 3,4-Dihydroxyphenylacetate. 3,4-Dihydroxyphenylacetaldehyde + NADP+ + H2O <=> 3,4-Dihydroxyphenylacetate + NADPH + H+ (R03302, EC 1.2.1.5). Catalysed by aldehyde dehydrogenase (NAD(P)+): 121856271, 121866100.
  L-Formylkynurenine <=> Formylanthranilate. L-Formylkynurenine + H2O <=> Formylanthranilate + L-Alanine (R03936, EC 3.7.1.3). Catalysed by kynureninase: 121862177.
  Formylanthranilate <=> Anthranilate. Formylanthranilate + H2O <=> Formate + Anthranilate (R00988, EC 3.5.1.9). Catalysed by arylformamidase: 121857311.
  Anthranilate <=> L-Kynurenine. L-Kynurenine + H2O <=> Anthranilate + L-Alanine (R00987, EC 3.7.1.3). Catalysed by kynureninase: 121862177.
  L-Kynurenine <=> 4-(2-Aminophenyl)-2,4-dioxobutanoate. L-Kynurenine + 2-Oxoglutarate <=> 4-(2-Aminophenyl)-2,4-dioxobutanoate + L-Glutamate (R01956, EC 2.6.1.7). Catalysed by kynurenine---oxoglutarate transaminase / cysteine-S-conjugate beta-lyase / glutamine---phenylpyruvate transaminase: Kyat; kynurenine/2-aminoadipate aminotransferase: 121854433, 121855501, 121863974, 121870390, 121878546.
  3-Hydroxyanthranilate <=> Cinnavalininate. 2 3-Hydroxyanthranilate + 4 Oxygen <=> Cinnavalininate + 2 Superoxide + 2 Hydrogen peroxide + 2 H+ (R02670, EC 1.11.1.6). Catalysed by catalase: 121869981.
  Nicotinate D-ribonucleotide <=> Nicotinate. Nicotinate D-ribonucleotide + Diphosphate + ADP + Orthophosphate <=> Nicotinate + 5-Phospho-alpha-D-ribose 1-diphosphate + ATP + H2O + H+ (R01724, EC 6.3.4.21). Catalysed by nicotinate phosphoribosyltransferase: Naprt (121863849).
  Nicotinate D-ribonucleotide <=> Deamino-NAD+. Deamino-NAD+ + H2O <=> AMP + Nicotinate D-ribonucleotide (R03004, EC 3.6.1.22, 3.6.1.9). Catalysed by ectonucleotide pyrophosphatase/phosphodiesterase family member 1/3: 121855607, 121857674, 121868619, 121873563, 121879030; NAD+ diphosphatase: 121860907.
  Nicotinate D-ribonucleotide <=> Nicotinate D-ribonucleoside. Nicotinate D-ribonucleotide + H2O <=> Nicotinate D-ribonucleoside + Orthophosphate (R03346, EC 3.1.3.5). Catalysed by 5'-nucleotidase: Nt5b, 121876408; 5'-nucleotidase: 121859533.
  Nicotinate D-ribonucleoside <=> Nicotinate. Nicotinate D-ribonucleoside + Orthophosphate <=> Nicotinate + alpha-D-Ribose 1-phosphate + H+ (R02295, EC 2.4.2.1). Catalysed by purine-nucleoside phosphorylase: 121869062.
  Nicotinate D-ribonucleotide <=> Nicotinate D-ribonucleoside. Nicotinate D-ribonucleotide + ADP <=> Nicotinate D-ribonucleoside + ATP (R03347, EC 2.7.1.173). Catalysed by nicotinamide/nicotinate riboside kinase: 121863469, 121869166, 121878904.
  NAD+ <=> Nicotinamide. NAD+ + H2O <=> Nicotinamide + ADP-ribose (R00102, EC 3.2.2.6). Catalysed by NAD(+) hydrolase SARM1: Sarm (121876480).
  NAD+ <=> NADP+. ATP + NAD+ <=> ADP + NADP+ (R00104, EC 2.7.1.23). Catalysed by NAD+ kinase: 121861091, Nadk2 (121861883).
  NAD+ <=> Nicotinamide. NAD+ + Histone N6-acetyl-L-lysine + H2O <=> Nicotinamide + Histone-L-lysine + O-Acetyl-ADP-ribose + H+ (R10633, EC 2.3.1.286). Catalysed by NAD-dependent protein deacetylase sirtuin 1: 121869982; NAD-dependent protein deacetylase sirtuin 2: Sirt2 (121868404); NAD-dependent protein deacetylase sirtuin 3: 121879796; NAD-dependent protein deacetylase/lipoamidase sirtuin 4: 121868337; NAD-dependent protein deacetylase sirtuin 5: 121861069; NAD-dependent protein deacetylase sirtuin 6: Sirt6 (121856827).
  NAD+ <=> Nicotinamide. NAD+ + Protein N6-acetyl-L-lysine + H2O <=> Nicotinamide + Protein lysine + O-Acetyl-ADP-ribose + H+ (R10634, EC 2.3.1.286). Catalysed by NAD-dependent protein deacetylase sirtuin 1: 121869982; NAD-dependent protein deacetylase sirtuin 2: Sirt2; NAD-dependent protein deacetylase sirtuin 3: 121879796; NAD-dependent protein deacetylase/lipoamidase sirtuin 4: 121868337; NAD-dependent protein deacetylase sirtuin 5: 121861069; NAD-dependent protein deacetylase sirtuin 6: Sirt6.
  NAD+ <=> NADP+. NADPH + NAD+ + H+ <=> NADP+ + NADH + H+ (R13176, EC 7.1.1.1). Catalysed by proton-translocating NAD(P)+ transhydrogenase: 121860405.
  dGDP <=> dGTP. dGTP + Pyruvate <=> dGDP + Phosphoenolpyruvate (R01858, EC 2.7.1.40). Catalysed by pyruvate kinase: 121871265.
  dGDP <=> dGMP. ATP + dGMP <=> ADP + dGDP (R02090, EC 2.7.4.8). Catalysed by guanylate kinase: 121855469.
  dCDP <=> dCMP. ATP + dCMP <=> ADP + dCDP (R01665, EC 2.7.4.14). Catalysed by UMP-CMP kinase: Dak1.
  dCDP <=> dCMP. dCDP + H2O <=> dCMP + Orthophosphate (R01667, EC 3.6.1.12). Catalysed by dCTP diphosphatase: 121875073.
  Links Enzyme N6-(lipoyl)lysine + 4-Methyl-2-oxopentanoate and [Dihydrolipoyllysine-residue (2-methylpropanoyl)transferase] S-(3-methylbutanoyl)dihydrolipoyllysine. 4-Methyl-2-oxopentanoate + Enzyme N6-(lipoyl)lysine <=> [Dihydrolipoyllysine-residue (2-methylpropanoyl)transferase] S-(3-methylbutanoyl)dihydrolipoyllysine + CO2 (R01702, EC 1.2.4.4). Catalysed by 2-oxoisovalerate dehydrogenase E1 component subunit alpha: BckdhA; 2-oxoisovalerate dehydrogenase E1 component subunit beta: BckdhB.
  L-Alanine <=> D-Alanine (R00401, EC 5.1.1.1). Catalysed by alanine racemase: 121866943.
  L-Arginine <=> N(omega)-Hydroxyarginine. L-Arginine + Oxygen + NADPH + H+ <=> N(omega)-Hydroxyarginine + NADP+ + H2O (R00558, EC 1.14.13.39). Catalysed by nitric-oxide synthase, brain: Nos (121863979).
